One subsystem of test_dfba_model (Halo-GEM), a genome-scale metabolic model of an organism that the file does not name: 3 reactions and 2 genes.

1. 3-benzyl-3,6 -bis(cysteinylglycine)-6-(hydroxymethyl)-diketopiperazine dipeptidase (arm)
   2 H2O + 3-benzyl-3,6 -bis(cysteinylglycine)- 6-(hydroxymethyl)-diketopiperazine → pmet_RXN-15682  (cytosol)

2. 3-benzyl-3,6 -bis(cysteinylglycine)-6-(hydroxymethyl)-diketopiperazine dipeptidase (No1), EC 3.4.13.19
   pmet_RXN-15682 + 0.000161482 prot_TD01GL000867 → 3-benzyl-3,6 -bis(cysteinyl)- 6-(hydroxymethyl)-diketopiperazine + 2 Glycine  (cytosol)
   Genes: TD01GL000867

3. 3-benzyl-3,6 -bis(cysteinylglycine)-6-(hydroxymethyl)-diketopiperazine dipeptidase (No2), EC 3.4.13.19
   pmet_RXN-15682 + 2.67937e-05 prot_TD01GL000410 → 3-benzyl-3,6 -bis(cysteinyl)- 6-(hydroxymethyl)-diketopiperazine + 2 Glycine  (cytosol)
   Genes: TD01GL000410

Subsystem: gliotoxin biosynthesis